A KEGG organism pathway
Organism: Thermomonas aquatica (Prokaryotes > Bacteria > other Gammaproteobacteria > Thermomonas) (part 7 of 7)
The steps and any description are KEGG's general ones. This genome's genes are matched to them by orthology.

Further reactions
* S-(Hydroxymethyl)glutathione <=> S-Formylglutathione. S-(Hydroxymethyl)glutathione + NAD+ <=> S-Formylglutathione + NADH + H+ (R06983, EC 1.1.1.284). Catalysed by S-(hydroxymethyl)glutathione dehydrogenase / alcohol dehydrogenase: FHQ07_09845.
* S-Formylglutathione <=> Formate. S-Formylglutathione + H2O <=> Formate + Glutathione (R00527, EC 3.1.2.12). Catalysed by S-formylglutathione hydrolase: fghA (FHQ07_09850).
* Molybdoenzyme molybdenum cofactor <=> Guanylyl molybdenum cofactor. Molybdoenzyme molybdenum cofactor + GTP <=> Guanylyl molybdenum cofactor + Diphosphate (R11581, EC 2.7.7.77). Catalysed by molybdenum cofactor guanylyltransferase: FHQ07_00690.
* Dopamine <=> 3,4-Dihydroxyphenylacetaldehyde. Dopamine + H2O + Oxygen <=> 3,4-Dihydroxyphenylacetaldehyde + Ammonia + Hydrogen peroxide (R04300, EC 1.4.3.4). Catalysed by monoamine oxidase: FHQ07_10600.
* 3-Methoxytyramine <=> 3-Methoxy-4-hydroxyphenylacetaldehyde. 3-Methoxytyramine + H2O + Oxygen <=> 3-Methoxy-4-hydroxyphenylacetaldehyde + Hydrogen peroxide + Ammonia (R04890, EC 1.4.3.4). Catalysed by monoamine oxidase: FHQ07_10600.
* Propanoate <=> Propanoyl-CoA. ATP + Propanoate + CoA <=> AMP + Diphosphate + Propanoyl-CoA (R00925, EC 6.2.1.1). Catalysed by acetyl-CoA synthetase: acs.
* D-Tagatose 6-phosphate <=> D-Tagatose 1,6-bisphosphate. D-Tagatose 6-phosphate + ATP <=> D-Tagatose 1,6-bisphosphate + ADP (R03236, EC 2.7.1.11). Catalysed by ATP-dependent phosphofructokinase / diphosphate-dependent phosphofructokinase: FHQ07_10820.
* myo-Inositol 4-phosphate <=> myo-Inositol. myo-Inositol 4-phosphate + H2O <=> myo-Inositol + Orthophosphate (R01186, EC 3.1.3.25). Catalysed by myo-inositol-1(or 4)-monophosphatase: FHQ07_12355.
* N-Carbamoylputrescine <=> Putrescine. N-Carbamoylputrescine + H2O <=> Putrescine + CO2 + Ammonia (R01152, EC 3.5.1.53). Catalysed by N-carbamoylputrescine amidase: FHQ07_00580.
* L-Noradrenaline <=> 3,4-Dihydroxymandelaldehyde. L-Noradrenaline + H2O + Oxygen <=> 3,4-Dihydroxymandelaldehyde + Ammonia + Hydrogen peroxide (R02532, EC 1.4.3.4). Catalysed by monoamine oxidase: FHQ07_10600.
* 3,4-Dihydroxymandelaldehyde <=> L-Adrenaline. L-Adrenaline + H2O + Oxygen <=> 3,4-Dihydroxymandelaldehyde + Methylamine + Hydrogen peroxide (R02919, EC 1.4.3.4). Catalysed by monoamine oxidase: FHQ07_10600.
* L-Metanephrine <=> 3-Methoxy-4-hydroxyphenylglycolaldehyde. L-Metanephrine + H2O + Oxygen <=> 3-Methoxy-4-hydroxyphenylglycolaldehyde + Hydrogen peroxide + Methylamine (R04894, EC 1.4.3.4). Catalysed by monoamine oxidase: FHQ07_10600.
* 3,4-Dihydroxymandelaldehyde <=> 3,4-Dihydroxyphenylethyleneglycol. 3,4-Dihydroxyphenylethyleneglycol + NAD+ <=> 3,4-Dihydroxymandelaldehyde + NADH + H+ (R04880, EC 1.1.1.1). Catalysed by S-(hydroxymethyl)glutathione dehydrogenase / alcohol dehydrogenase: FHQ07_09845.
* L-Normetanephrine <=> 3-Methoxy-4-hydroxyphenylglycolaldehyde. L-Normetanephrine + H2O + Oxygen <=> 3-Methoxy-4-hydroxyphenylglycolaldehyde + Ammonia + Hydrogen peroxide (R04893, EC 1.4.3.4). Catalysed by monoamine oxidase: FHQ07_10600.
* L-Glutamate 5-semialdehyde <=> L-Glutamate. L-Glutamate 5-semialdehyde + NAD+ + H2O <=> L-Glutamate + NADH + H+ (R00245, EC 1.2.1.88). Catalysed by RHH-type transcriptional regulator, proline utilization regulon repressor / proline dehydrogenase / delta 1-pyrroline-5-carboxylate dehydrogenase: putA.
* 3'-Phosphoadenylyl sulfate <=> Adenylyl sulfate. 3'-Phosphoadenylyl sulfate + H2O <=> Adenylyl sulfate + Orthophosphate (R00508, EC 3.1.3.7). Catalysed by 3'(2'), 5'-bisphosphate nucleotidase: cysQ (FHQ07_05365).
* sn-Glycerol 3-phosphate <=> Glycerone phosphate. sn-Glycerol 3-phosphate + NAD+ <=> Glycerone phosphate + NADH + H+ (R00842, EC 1.1.1.94). Catalysed by glycerol-3-phosphate dehydrogenase (NAD(P)+): FHQ07_09240.
* sn-Glycerol 3-phosphate <=> Glycerone phosphate. sn-Glycerol 3-phosphate + NADP+ <=> Glycerone phosphate + NADPH + H+ (R00844, EC 1.1.1.94). Catalysed by glycerol-3-phosphate dehydrogenase (NAD(P)+): FHQ07_09240.
* sn-Glycerol 3-phosphate <=> 1-Acyl-sn-glycerol 3-phosphate. Acyl phosphate + sn-Glycerol 3-phosphate <=> 1-Acyl-sn-glycerol 3-phosphate + Orthophosphate (R12241, EC 2.3.1.275). Catalysed by acyl phosphate:glycerol-3-phosphate acyltransferase: plsY (FHQ07_06925).
* 1,2-Diacyl-sn-glycerol <=> Phosphatidate. ATP + 1,2-Diacyl-sn-glycerol <=> ADP + Phosphatidate (R02240, EC 2.7.1.107). Catalysed by diacylglycerol kinase (ATP): FHQ07_05320.
* N-Acetyl-D-glucosamine 6-phosphate <=> D-Glucosamine 6-phosphate. N-Acetyl-D-glucosamine 6-phosphate + H2O <=> D-Glucosamine 6-phosphate + Acetate (R02059, EC 3.5.1.25). Catalysed by N-acetylglucosamine-6-phosphate deacetylase: nagA (FHQ07_09765).
* 3-(Methylthio)propanoate <=> 1,2-Dihydroxy-5-(methylthio)pent-1-en-3-one. 1,2-Dihydroxy-5-(methylthio)pent-1-en-3-one + Oxygen <=> 3-(Methylthio)propanoate + Formate + CO (R07363, EC 1.13.11.53). Catalysed by 1,2-dihydroxy-3-keto-5-methylthiopentene dioxygenase: FHQ07_02390.
* Globotriaosylceramide <=> Globoside. H2O + Globoside <=> N-Acetyl-D-galactosamine + Globotriaosylceramide (R05963, EC 3.2.1.52). Catalysed by hexosaminidase: FHQ07_09735.
* GM3 <=> GM2. GM2 + H2O <=> GM3 + N-Acetyl-D-galactosamine (R06004, EC 3.2.1.52). Catalysed by hexosaminidase: FHQ07_09735.
* CDP-diacylglycerol <=> Phosphatidylglycerophosphate. CDP-diacylglycerol + sn-Glycerol 3-phosphate <=> CMP + Phosphatidylglycerophosphate (R01801, EC 2.7.8.5). Catalysed by CDP-diacylglycerol---glycerol-3-phosphate 3-phosphatidyltransferase: pgsA (FHQ07_00150).
* Cardiolipin <=> Phosphatidylglycerol. 2 Phosphatidylglycerol <=> Cardiolipin + Glycerol (R07390, EC 2.7.8.-). Catalysed by cardiolipin synthase A/B: cls (FHQ07_00780), cls (FHQ07_08515).
* Cardiolipin <=> Phosphatidylglycerol. Phosphatidylglycerol + Phosphatidylethanolamine <=> Cardiolipin + Ethanolamine (R11062, EC 2.7.8.-). Catalysed by cardiolipin synthase C: FHQ07_02240, family.
* D-Glucose 6-phosphate <=> D-Glucose. ATP + D-Glucose <=> ADP + D-Glucose 6-phosphate (R00299, EC 2.7.1.2). Catalysed by glucokinase: FHQ07_09745, FHQ07_13270, glk.
* D-Glucose 6-phosphate <=> D-Fructose 6-phosphate (R00771, EC 5.3.1.9). Catalysed by glucose-6-phosphate isomerase: FHQ07_13835.
* Lactosylceramide sulfate <=> Gangliotriaosylceramide-II3 sulfate. Gangliotriaosylceramide-II3 sulfate + H2O <=> Lactosylceramide sulfate + N-Acetyl-D-galactosamine (R12963, EC 3.2.1.52). Catalysed by hexosaminidase: FHQ07_09735.
* Glutathione <=> Cys-Gly. Glutathione + H2O <=> Cys-Gly + L-Glutamate (R00494, EC 3.4.19.13). Catalysed by gamma-glutamyltranspeptidase / glutathione hydrolase: ggt (FHQ07_12295).
* Cys-Gly <=> Glycine + L-Cysteine. Cys-Gly + H2O <=> L-Cysteine + Glycine (R00899, EC 3.4.11.1). Catalysed by leucyl aminopeptidase: FHQ07_06070, FHQ07_07325.
* Glutathione <=> (5-L-Glutamyl)-L-amino acid. Glutathione + L-Amino acid <=> Cys-Gly + (5-L-Glutamyl)-L-amino acid (R01262, EC 2.3.2.2). Catalysed by gamma-glutamyltranspeptidase / glutathione hydrolase: ggt.
* Glutathione <=> R-S-Glutathione. RX + Glutathione <=> Halide + R-S-Glutathione (R03522, EC 2.5.1.18). Catalysed by glutathione S-transferase: FHQ07_00035, FHQ07_02090, FHQ07_02140, FHQ07_04650, FHQ07_14115.
* R-S-Glutathione <=> R-S-Cysteinylglycine. R-S-Glutathione + H2O <=> R-S-Cysteinylglycine + L-Glutamate (R03916, EC 2.3.2.2). Catalysed by gamma-glutamyltranspeptidase / glutathione hydrolase: ggt.
* R-S-Cysteinylglycine <=> S-Substituted L-cysteine. R-S-Cysteinylglycine + H2O <=> S-Substituted L-cysteine + Glycine (R04951, EC 3.4.11.1). Catalysed by leucyl aminopeptidase: FHQ07_06070, FHQ07_07325.
* Glutathione disulfide <=> Glutathione. Hydrogen peroxide + 2 Glutathione <=> Glutathione disulfide + 2 H2O (R00274, EC 1.11.1.9). Catalysed by glutathione peroxidase: FHQ07_01365, FHQ07_14160.
* Glutathione disulfide <=> Glutathione. 2 Glutathione + ROOH <=> Glutathione disulfide + H2O + ROH (R12578, EC 1.11.1.27). Catalysed by glutaredoxin/glutathione-dependent peroxiredoxin: FHQ07_01465.
* Peptide <=> L-Proline. Peptide + H2O <=> L-Proline + Peptide (R00135, EC 3.4.11.5). Catalysed by proline iminopeptidase: pip (FHQ07_05135), FHQ07_07230, FHQ07_08360.
* 4-Hydroxy-2-oxoglutarate <=> Glyoxylate. 4-Hydroxy-2-oxoglutarate <=> Pyruvate + Glyoxylate (R00470, EC 4.1.3.42). Catalysed by 2-dehydro-3-deoxyphosphogluconate aldolase / (4S)-4-hydroxy-2-oxoglutarate aldolase: FHQ07_13695.
* L-Asparagine <=> L-Aspartate. L-Asparagine + H2O <=> L-Aspartate + Ammonia (R00485, EC 3.5.1.1). Catalysed by L-asparaginase: FHQ07_05055; L-asparaginase / beta-aspartyl-peptidase: FHQ07_09385.
* L-Asparagine <=> L-Aspartate. ATP + L-Aspartate + L-Glutamine + H2O <=> AMP + Diphosphate + L-Asparagine + L-Glutamate (R00578, EC 6.3.5.4). Catalysed by asparagine synthase (glutamine-hydrolysing): asnB (FHQ07_00290).
* ITP <=> IMP. ITP + H2O <=> IMP + Diphosphate (R00720, EC 3.6.1.66). Catalysed by XTP/dITP diphosphohydrolase: rdgB; nucleoside triphosphate diphosphatase: mazG.
* ITP <=> IDP. ATP + IDP <=> ADP + ITP (R00722, EC 2.7.4.6). Catalysed by nucleoside-diphosphate kinase: FHQ07_00655.
* Ethanol <=> Acetaldehyde. Ethanol + NADP+ <=> Acetaldehyde + NADPH + H+ (R00746, EC 1.1.1.2). Catalysed by alcohol dehydrogenase (NADP+): FHQ07_09345.
* Ethanol <=> Acetaldehyde. Ethanol + NAD+ <=> Acetaldehyde + NADH + H+ (R00754, EC 1.1.1.1). Catalysed by S-(hydroxymethyl)glutathione dehydrogenase / alcohol dehydrogenase: FHQ07_09845.
* D-Ribose <=> D-Ribose 5-phosphate. ATP + D-Ribose <=> ADP + D-Ribose 5-phosphate (R01051, EC 2.7.1.15). Catalysed by ribokinase: FHQ07_11385.
* ADP-ribose <=> D-Ribose 5-phosphate. ADP-ribose + H2O <=> AMP + D-Ribose 5-phosphate (R01054, EC 3.6.1.13, 3.6.1.-). Catalysed by ADP-ribose diphosphatase: FHQ07_05125; ADP compounds hydrolase: nudE (FHQ07_05370).
* 2-Oxosuccinamate <=> Oxaloacetate. 2-Oxosuccinamate + H2O <=> Oxaloacetate + Ammonia (R00348, EC 3.5.1.3). Catalysed by omega-amidase: FHQ07_01620.
* Acyl-[acyl-carrier protein] <=> trans-2,3-Dehydroacyl-[acyl-carrier protein]. Acyl-[acyl-carrier protein] + NADP+ <=> trans-2,3-Dehydroacyl-[acyl-carrier protein] + NADPH + H+ (R01404, EC 1.3.1.10). Catalysed by enoyl-[acyl-carrier protein] reductase I: FHQ07_03290.
* Cob(I)alamin <=> Cobamide coenzyme. ATP + Cob(I)alamin <=> Triphosphate + Cobamide coenzyme (R01492, EC 2.5.1.17). Catalysed by cob(I)alamin adenosyltransferase: FHQ07_05230.
* Deoxycytidine <=> dCMP. dCMP + H2O <=> Deoxycytidine + Orthophosphate (R01664, EC 3.1.3.5). Catalysed by 5'-nucleotidase: FHQ07_01290; 5'/3'-nucleotidase: surE.
* Pyridoxal <=> Pyridoxamine. Pyridoxamine + H2O + Oxygen <=> Pyridoxal + Ammonia + Hydrogen peroxide (R01710, EC 1.4.3.5). Catalysed by pyridoxamine 5'-phosphate oxidase: pdxH.
* Pyridoxal <=> Pyridoxine. Pyridoxine + Oxygen <=> Pyridoxal + Hydrogen peroxide (R01711, EC 1.4.3.5). Catalysed by pyridoxamine 5'-phosphate oxidase: pdxH.
* (R)-S-Lactoylglutathione <=> (R)-Lactate. (R)-S-Lactoylglutathione + H2O <=> Glutathione + (R)-Lactate (R01736, EC 3.1.2.6). Catalysed by hydroxyacylglutathione hydrolase: gloB (FHQ07_03280).
* O-Acetyl-L-homoserine <=> L-Homoserine. Acetyl-CoA + L-Homoserine <=> CoA + O-Acetyl-L-homoserine (R01776, EC 2.3.1.31). Catalysed by homoserine O-acetyltransferase/O-succinyltransferase: FHQ07_01675, FHQ07_11625.
* O-Acetyl-L-homoserine <=> L-Homocysteine. O-Acetyl-L-homoserine + Thiosulfate + Thioredoxin + H+ <=> L-Homocysteine + Sulfite + Thioredoxin disulfide + Acetate (R02026). Catalysed by cystathionine gamma-synthase: FHQ07_10865, FHQ07_11630.
* N-Methylhistamine <=> Methylimidazole acetaldehyde. N-Methylhistamine + H2O + Oxygen <=> Methylimidazole acetaldehyde + Ammonia + Hydrogen peroxide (R04674, EC 1.4.3.4). Catalysed by monoamine oxidase: FHQ07_10600.
* Nicotinamide-beta-riboside <=> Nicotinamide D-ribonucleotide. Nicotinamide D-ribonucleotide + H2O <=> Nicotinamide-beta-riboside + Orthophosphate (R02323, EC 3.1.3.5). Catalysed by 5'-nucleotidase: FHQ07_01290; 5'/3'-nucleotidase: surE.
* Nicotinamide D-ribonucleotide <=> NAD+. NAD+ + H2O <=> AMP + Nicotinamide D-ribonucleotide (R00103, EC 3.6.1.22, 3.6.1.9). Catalysed by NAD+ diphosphatase: nudC; nucleoside triphosphate diphosphatase: mazG.
* Nicotinamide D-ribonucleotide <=> NAD+. ATP + Nicotinamide D-ribonucleotide <=> Diphosphate + NAD+ (R00137, EC 2.7.7.18). Catalysed by nicotinate-nucleotide adenylyltransferase: nadD.
* Nicotinamide D-ribonucleotide <=> Nicotinate D-ribonucleotide. Nicotinamide D-ribonucleotide + H2O <=> Nicotinate D-ribonucleotide + Ammonia (R02322, EC 3.5.1.42). Catalysed by nicotinamide-nucleotide amidase: FHQ07_13615.
* Deoxyuridine <=> dUMP. ATP + Deoxyuridine <=> ADP + dUMP (R02099, EC 2.7.1.21). Catalysed by thymidine kinase: FHQ07_08990.
* Deoxyuridine <=> dUMP. dUMP + H2O <=> Deoxyuridine + Orthophosphate (R02102, EC 3.1.3.5). Catalysed by 5'-nucleotidase: FHQ07_01290; 5'/3'-nucleotidase: surE.
* (R)-S-Lactoylglutathione <=> Methylglyoxal. (R)-S-Lactoylglutathione <=> Glutathione + Methylglyoxal (R02530, EC 4.4.1.5). Catalysed by lactoylglutathione lyase: FHQ07_10850.
* beta-D-Fructose 6-phosphate <=> alpha-D-Glucose 6-phosphate. alpha-D-Glucose 6-phosphate <=> beta-D-Fructose 6-phosphate (R02740, EC 5.3.1.9). Catalysed by glucose-6-phosphate isomerase: FHQ07_13835.
* 2-Deoxy-D-ribose 5-phosphate <=> Deoxyribose. 2-Deoxy-D-ribose 5-phosphate + ADP <=> Deoxyribose + ATP (R02750, EC 2.7.1.15). Catalysed by ribokinase: FHQ07_11385.
* 3-Oxoacyl-[acyl-carrier protein] <=> (3R)-3-Hydroxyacyl-[acyl-carrier protein]. (3R)-3-Hydroxyacyl-[acyl-carrier protein] + NADP+ <=> 3-Oxoacyl-[acyl-carrier protein] + NADPH + H+ (R02767, EC 1.1.1.100). Catalysed by 3-oxoacyl-[acyl-carrier protein] reductase: FHQ07_01240, fabG.
* (3R)-3-Hydroxyacyl-[acyl-carrier protein] <=> trans-2,3-Dehydroacyl-[acyl-carrier protein]. (3R)-3-Hydroxyacyl-[acyl-carrier protein] <=> trans-2,3-Dehydroacyl-[acyl-carrier protein] + H2O (R10208, EC 4.2.1.59). Catalysed by 3-hydroxyacyl-[acyl-carrier protein] dehydratase / trans-2-decenoyl-[acyl-carrier protein] isomerase: fabA; 3-hydroxyacyl-[acyl-carrier-protein] dehydratase: fabZ.
* UDP-N-acetylmuramoyl-L-alanyl-gamma-D-glutamyl-L-lysine <=> UDPMurNAc(oyl-L-Ala-D-gamma-Glu-L-Lys-D-Ala-D-Ala). ATP + UDP-N-acetylmuramoyl-L-alanyl-gamma-D-glutamyl-L-lysine + D-Alanyl-D-alanine <=> ADP + Orthophosphate + UDPMurNAc(oyl-L-Ala-D-gamma-Glu-L-Lys-D-Ala-D-Ala) (R04573, EC 6.3.2.10). Catalysed by UDP-N-acetylmuramoyl-tripeptide--D-alanyl-D-alanine ligase: FHQ07_05835.
* UDPMurNAc(oyl-L-Ala-D-gamma-Glu-L-Lys-D-Ala-D-Ala) <=> MurAc(oyl-L-Ala-D-gamma-Glu-L-Lys-D-Ala-D-Ala)-diphospho-undecaprenol. UDPMurNAc(oyl-L-Ala-D-gamma-Glu-L-Lys-D-Ala-D-Ala) + di-trans,poly-cis-Undecaprenyl phosphate <=> UMP + MurAc(oyl-L-Ala-D-gamma-Glu-L-Lys-D-Ala-D-Ala)-diphospho-undecaprenol (R05629, EC 2.7.8.13). Catalysed by phospho-N-acetylmuramoyl-pentapeptide-transferase: FHQ07_05830.
* MurAc(oyl-L-Ala-D-gamma-Glu-L-Lys-D-Ala-D-Ala)-diphospho-undecaprenol <=> Undecaprenyl-diphospho-N-acetylmuramoyl-(N-acetylglucosamine)-L-alanyl-gamma-D-glutamyl-L-lysyl-D-alanyl-D-alanine. MurAc(oyl-L-Ala-D-gamma-Glu-L-Lys-D-Ala-D-Ala)-diphospho-undecaprenol + UDP-N-acetyl-alpha-D-glucosamine <=> Undecaprenyl-diphospho-N-acetylmuramoyl-(N-acetylglucosamine)-L-alanyl-gamma-D-glutamyl-L-lysyl-D-alanyl-D-alanine + UDP (R05662, EC 2.4.1.227). Catalysed by UDP-N-acetylglucosamine--N-acetylmuramyl-(pentapeptide) pyrophosphoryl-undecaprenol N-acetylglucosamine transferase: murG.
* XTP <=> Xanthosine 5'-phosphate. XTP + H2O <=> Xanthosine 5'-phosphate + Diphosphate (R02720, EC 3.6.1.66). Catalysed by XTP/dITP diphosphohydrolase: rdgB.
* 5-Hydroxyindoleacetaldehyde <=> Serotonin. Serotonin + H2O + Oxygen <=> 5-Hydroxyindoleacetaldehyde + Ammonia + Hydrogen peroxide (R02908, EC 1.4.3.4). Catalysed by monoamine oxidase: FHQ07_10600.
* Pantetheine <=> Pantetheine 4'-phosphate. ATP + Pantetheine <=> ADP + Pantetheine 4'-phosphate (R02971, EC 2.7.1.33). Catalysed by type III pantothenate kinase: FHQ07_06915.
* Leukotriene B4 <=> Leukotriene A4. Leukotriene A4 + H2O <=> Leukotriene B4 (R03057, EC 3.3.2.6). Catalysed by leukotriene-A4 hydrolase: FHQ07_07470.
* UDP-N-acetylmuramoyl-L-alanine <=> UDP-N-acetylmuramate. ATP + UDP-N-acetylmuramate + L-Alanine <=> ADP + Orthophosphate + UDP-N-acetylmuramoyl-L-alanine (R03193, EC 6.3.2.8). Catalysed by UDP-N-acetylmuramate--alanine ligase: FHQ07_05815.
* O-Acetyl-L-homoserine <=> L-Cystathionine. O-Acetyl-L-homoserine + L-Cysteine <=> L-Cystathionine + Acetate (R03217, EC 2.5.1.48). Catalysed by cystathionine gamma-synthase: FHQ07_10865, FHQ07_11630.
* 3'-AMP <=> Adenosine. 3'-AMP + H2O <=> Adenosine + Orthophosphate (R01562, EC 3.1.3.6). Catalysed by 5'/3'-nucleotidase: surE.
* 3'-UMP <=> Uridine. 3'-UMP + H2O <=> Uridine + Orthophosphate (R01877, EC 3.1.3.6). Catalysed by 5'/3'-nucleotidase: surE.
* Carbamate <=> Carbamoyl phosphate. ATP + Carbamate <=> ADP + Carbamoyl phosphate (R01395, EC 6.3.5.5). Catalysed by carbamoyl-phosphate synthase large subunit: carB; carbamoyl-phosphate synthase small subunit: carA.
* L-Selenocysteine <=> L-Alanine + Hydrogen selenide. L-Selenocysteine + Reduced acceptor <=> Hydrogen selenide + L-Alanine + Acceptor (R03599, EC 4.4.1.16). Catalysed by cysteine desulfurase / selenocysteine lyase: FHQ07_11965.
* Glutaminyl-tRNA <=> L-Glutamine. ATP + L-Glutamine + tRNA(Gln) <=> AMP + Diphosphate + Glutaminyl-tRNA (R03652, EC 6.1.1.18). Catalysed by glutaminyl-tRNA synthetase: FHQ07_05195.
* Aminoacetone <=> Methylglyoxal. Aminoacetone + H2O + Oxygen <=> Methylglyoxal + Ammonia + Hydrogen peroxide (R02529, EC 1.4.3.4). Catalysed by monoamine oxidase: FHQ07_10600.
* Phylloquinone <=> Phylloquinol. Phylloquinone + NADH + H+ <=> Phylloquinol + NAD+ (R03816, EC 1.6.5.2). Catalysed by NAD(P)H dehydrogenase (quinone): wrbA.
* 3'-CMP <=> Cytidine. 3'-CMP + H2O <=> Cytidine + Orthophosphate (R02370, EC 3.1.3.6). Catalysed by 5'/3'-nucleotidase: surE.
* 3-Hydroxyisovaleryl-CoA <=> 3-Methylcrotonyl-CoA. 3-Hydroxyisovaleryl-CoA <=> 3-Methylcrotonyl-CoA + H2O (R04137, EC 4.2.1.17). Catalysed by 3-hydroxyacyl-CoA dehydrogenase / enoyl-CoA hydratase / 3-hydroxybutyryl-CoA epimerase: FHQ07_03080.
* Globoside <=> alpha-D-Galactosyl-(1->4)-beta-D-galactosyl-(1->4)-beta-D-glucosyl-(1<->1)-ceramide. alpha-D-Galactosyl-(1->4)-beta-D-galactosyl-(1->4)-beta-D-glucosyl-(1<->1)-ceramide + N-Acetyl-D-galactosamine <=> Globoside + H2O (R04184, EC 3.2.1.52). Catalysed by hexosaminidase: FHQ07_09735.
* (2S,3S)-3-Hydroxy-2-methylbutanoyl-CoA <=> 2-Methylacetoacetyl-CoA. (2S,3S)-3-Hydroxy-2-methylbutanoyl-CoA + NAD+ <=> 2-Methylacetoacetyl-CoA + NADH + H+ (R04203, EC 1.1.1.35). Catalysed by 3-hydroxyacyl-CoA dehydrogenase / enoyl-CoA hydratase / 3-hydroxybutyryl-CoA epimerase: FHQ07_03080.
* (2S,3S)-3-Hydroxy-2-methylbutanoyl-CoA <=> 2-Methylbut-2-enoyl-CoA. (2S,3S)-3-Hydroxy-2-methylbutanoyl-CoA <=> 2-Methylbut-2-enoyl-CoA + H2O (R04204, EC 4.2.1.17). Catalysed by 3-hydroxyacyl-CoA dehydrogenase / enoyl-CoA hydratase / 3-hydroxybutyryl-CoA epimerase: FHQ07_03080.
* 2-Methylbut-2-enoyl-CoA <=> (S)-2-Methylbutanoyl-CoA. (S)-2-Methylbutanoyl-CoA + Acceptor <=> 2-Methylbut-2-enoyl-CoA + Reduced acceptor (R03172, EC 1.3.8.7). Catalysed by acyl-CoA dehydrogenase: FHQ07_13740.
* N-Acetyl-D-galactosaminyl-(N-acetylneuraminyl)-D-galactosyl-D-glucosylceramide <=> GM3. N-Acetyl-D-galactosaminyl-(N-acetylneuraminyl)-D-galactosyl-D-glucosylceramide + H2O <=> GM3 + N-Acetyl-D-galactosamine (R04586, EC 3.2.1.52). Catalysed by hexosaminidase: FHQ07_09735.
* Phenylpropanoate <=> cis-3-(Carboxy-ethyl)-3,5-cyclo-hexadiene-1,2-diol. Phenylpropanoate + Oxygen + NADH + H+ <=> cis-3-(Carboxy-ethyl)-3,5-cyclo-hexadiene-1,2-diol + NAD+ (R06782, EC 1.14.12.19). Catalysed by 3-phenylpropionate/trans-cinnamate dioxygenase ferredoxin component: FHQ07_11950.
* 5-Hydroxykynurenamine <=> 4,6-Dihydroxyquinoline. 5-Hydroxykynurenamine + H2O + Oxygen <=> 4,6-Dihydroxyquinoline + Ammonia + Hydrogen peroxide + H2O (R04908, EC 1.4.3.4). Catalysed by monoamine oxidase: FHQ07_10600.
* Se-Methyl-L-selenocysteine <=> Methaneselenol. Se-Methyl-L-selenocysteine + H2O <=> Pyruvate + Ammonia + Methaneselenol (R09366, EC 4.4.1.1). Catalysed by cystathionine gamma-lyase: FHQ07_06285.
* L-Selenocysteine <=> L-Selenocystathionine. O-Phosphorylhomoserine + L-Selenocysteine <=> L-Selenocystathionine + Orthophosphate (R04944, EC 2.5.1.48). Catalysed by cystathionine gamma-synthase: FHQ07_10865, FHQ07_11630.
* Selenohomocysteine <=> L-Selenomethionine. Selenohomocysteine + 5-Methyltetrahydropteroyltri-L-glutamate <=> L-Selenomethionine + Tetrahydropteroyltri-L-glutamate (R09365, EC 2.1.1.13). Catalysed by 5-methyltetrahydrofolate--homocysteine methyltransferase: FHQ07_01320, metH.
* L-Selenomethionine <=> Methaneselenol. L-Selenomethionine + H2O <=> Methaneselenol + Ammonia + 2-Oxobutanoate (R04770, EC 4.4.1.1). Catalysed by cystathionine gamma-lyase: FHQ07_06285.
* L-Selenomethionine <=> Selenomethionyl-tRNA(Met). ATP + L-Selenomethionine + tRNA(Met) <=> AMP + Diphosphate + Selenomethionyl-tRNA(Met) (R04773, EC 6.1.1.10). Catalysed by methionyl-tRNA synthetase: metG (FHQ07_13880).
* L-Selenocysteine <=> L-Selenocystathionine. O-Succinyl-L-homoserine + L-Selenocysteine <=> L-Selenocystathionine + Succinate (R04946, EC 2.5.1.48). Catalysed by cystathionine gamma-synthase: FHQ07_10865, FHQ07_11630.
* GA2 <=> Lactosylceramide. GA2 + H2O <=> Lactosylceramide + N-Acetyl-D-galactosamine (R03492, EC 3.2.1.52). Catalysed by hexosaminidase: FHQ07_09735.
* Guanosine 3'-phosphate <=> Guanosine. Guanosine 3'-phosphate + H2O <=> Guanosine + Orthophosphate (R02148, EC 3.1.3.6). Catalysed by 5'/3'-nucleotidase: surE.
* trans-3-Chloroallyl aldehyde <=> trans-3-Chloro-2-propene-1-ol. trans-3-Chloro-2-propene-1-ol + NAD+ <=> trans-3-Chloroallyl aldehyde + NADH + H+ (R05233, EC 1.1.1.1). Catalysed by S-(hydroxymethyl)glutathione dehydrogenase / alcohol dehydrogenase: FHQ07_09845.
* cis-3-Chloroallyl aldehyde <=> cis-3-Chloro-2-propene-1-ol. cis-3-Chloro-2-propene-1-ol + NAD+ <=> cis-3-Chloroallyl aldehyde + NADH + H+ (R05234, EC 1.1.1.1). Catalysed by S-(hydroxymethyl)glutathione dehydrogenase / alcohol dehydrogenase: FHQ07_09845.
* cis-2-Chloro-4-carboxymethylenebut-2-en-1,4-olide <=> 2-Chloromaleylacetate. cis-2-Chloro-4-carboxymethylenebut-2-en-1,4-olide + H2O <=> 2-Chloromaleylacetate (R05511, EC 3.1.1.45). Catalysed by carboxymethylenebutenolidase: FHQ07_13945.
* 4-Fluoromuconolactone <=> 2-Maleylacetate. 4-Fluoromuconolactone + H2O <=> 2-Maleylacetate + Hydrofluoric acid (R08121, EC 3.1.1.45). Catalysed by carboxymethylenebutenolidase: FHQ07_13945.
* Linamarin <=> Acetone cyanohydrin. Linamarin + H2O <=> Acetone cyanohydrin + beta-D-Glucose (R10040, EC 3.2.1.21). Catalysed by beta-glucosidase: FHQ07_01520.
* (S)-2-Aminobutanoate <=> 2-Oxobutanoate. (S)-2-Aminobutanoate + 2-Oxoglutarate <=> 2-Oxobutanoate + L-Glutamate (R10991, EC 2.6.1.42). Catalysed by branched-chain amino acid aminotransferase: FHQ07_10715, FHQ07_11340, FHQ07_12045.
* (S)-2-Aminobutanoate <=> gamma-L-Glutamyl-L-2-aminobutyrate. ATP + L-Glutamate + (S)-2-Aminobutanoate <=> ADP + Orthophosphate + gamma-L-Glutamyl-L-2-aminobutyrate (R10993, EC 6.3.2.2). Catalysed by glutamate---cysteine ligase: FHQ07_09825.
* gamma-L-Glutamyl-L-2-aminobutyrate <=> Ophthalmate. ATP + gamma-L-Glutamyl-L-2-aminobutyrate + Glycine <=> ADP + Orthophosphate + Ophthalmate (R10994, EC 6.3.2.3). Catalysed by glutathione synthase: gshB.
* H. pylori KDO2-lipid IVA <=> Stearoyl-KDO2-lipid IVA. Octadecanoyl-[acyl-carrier protein] + H. pylori KDO2-lipid IVA <=> Stearoyl-KDO2-lipid IVA + Acyl-carrier protein (R12193, EC 2.3.1.-). Catalysed by Kdo2-lipid IVA lauroyltransferase/acyltransferase: FHQ07_07820, lpxL.
* UDP-N-acetylmuramoyl-L-alanine <=> UDP-N-acetyl-alpha-D-muramoyl-L-alanyl-L-glutamate. ATP + UDP-N-acetylmuramoyl-L-alanine + L-Glutamate <=> ADP + Orthophosphate + UDP-N-acetyl-alpha-D-muramoyl-L-alanyl-L-glutamate (R12272, EC 6.3.2.53). Catalysed by UDP-N-acetylmuramoyl-L-alanine---L-glutamate ligase: FHQ07_12080.
* UDP-N-acetyl-alpha-D-muramoyl-L-alanyl-L-glutamate <=> UDP-N-acetylmuramoyl-L-alanyl-D-glutamate. ATP + UDP-N-acetyl-alpha-D-muramoyl-L-alanyl-L-glutamate + H2O <=> AMP + Diphosphate + UDP-N-acetylmuramoyl-L-alanyl-D-glutamate (R12271, EC 5.1.1.23). Catalysed by UDP-N-acetyl-alpha-D-muramoyl-L-alanyl-L-glutamate epimerase: FHQ07_12075.
* Daidzin <=> Daidzein. Daidzin + H2O <=> Daidzein + beta-D-Glucose (R13051, EC 3.2.1.21). Catalysed by beta-glucosidase: FHQ07_01520.
* Acyl-[acyl-carrier protein] + Malonyl-[acyl-carrier protein] <=> 3-Oxoacyl-[acyl-carrier protein] + CO2 + Acyl-carrier protein (R02768, EC 2.3.1.179, 2.3.1.41). Catalysed by 3-oxoacyl-[acyl-carrier-protein] synthase I: fabB; 3-oxoacyl-[acyl-carrier-protein] synthase II: fabF.

Other genes on the map
* ccoN (FHQ07_13145): cytochrome-c oxidase, cbb3-type subunit I [K00404; EC 7.1.1.9]
* ccoO (FHQ07_13140): cytochrome-c oxidase, cbb3-type subunit II [K00405]
* ccoP (FHQ07_13130): cytochrome-c oxidase, cbb3-type subunit III [K00406]
* FHQ07_13135: CcoQ/FixQ family Cbb3-type cytochrome c oxidase assembly chaperone [K00407]
* petA (FHQ07_12510): ubiquinol-cytochrome c reductase iron-sulfur subunit [K00411; EC 7.1.1.8]
* FHQ07_12515: cytochrome bc complex cytochrome b subunit [K00412]
* FHQ07_12520: cytochrome c1 [K00413]
* FHQ07_02865: acyl-CoA desaturase [K00507; EC 1.14.19.1]
* FHQ07_09015: acyl-CoA desaturase [K00507; EC 1.14.19.1]
* atpB (FHQ07_10150): F0F1 ATP synthase subunit [K02108]
* atpE (FHQ07_10155): F0F1 ATP synthase subunit [K02110]
* atpA (FHQ07_10170): F0F1 ATP synthase subunit alpha [K02111; EC 7.1.2.2, 7.2.2.1]
* atpD (FHQ07_10180): F0F1 ATP synthase subunit beta [K02112; EC 7.1.2.2, 7.2.2.1]
* FHQ07_10165: F0F1 ATP synthase subunit delta [K02113]
* FHQ07_10185: F0F1 ATP synthase subunit epsilon [K02114]
* atpG (FHQ07_10175): F0F1 ATP synthase subunit gamma [K02115]
* FHQ07_09630: cytochrome c oxidase assembly protein [K02258]
* ctaD (FHQ07_09625): cytochrome c oxidase subunit I [K02274; EC 7.1.1.9]
* coxB (FHQ07_09620): cytochrome c oxidase subunit II [K02275; EC 7.1.1.9]
* FHQ07_09635: cytochrome c oxidase subunit 3 [K02276; EC 7.1.1.9]
* FHQ07_05845: penicillin-binding protein 2 [K03587; EC 3.4.16.4]
* mtgA (FHQ07_11575): monofunctional biosynthetic peptidoglycan transglycosylase [K03814; EC 2.4.99.28]
* mrcB (FHQ07_05450): penicillin-binding protein 1B [K05365; EC 2.4.99.28, 3.4.16.4]
* FHQ07_11095: penicillin-binding protein 1A [K05366; EC 2.4.99.28, 3.4.16.4]
* pbpC (FHQ07_01470): penicillin-binding protein 1C [K05367; EC 2.4.99.28]
* mrdA (FHQ07_07435): penicillin-binding protein 2 [K05515; EC 3.4.16.4]
* FHQ07_07415: D-alanyl-D-alanine carboxypeptidase [K07258; EC 3.4.16.4]
* FHQ07_12125: D-alanyl-D-alanine carboxypeptidase family protein [K07260; EC 3.4.17.14]
* FHQ07_07100: hypothetical protein [K24843]

The pathway described above: Metabolic pathways - Thermomonas aquatica
KEGG pathway thes01100

Modules complete in this genome
* Valine/isoleucine biosynthesis, pyruvate => valine / 2-oxobutanoate => isoleucine (M00019)
* Shikimate pathway, phosphoenolpyruvate + erythrose-4P => chorismate (M00022)
* Tryptophan biosynthesis, chorismate => tryptophan (M00023)
* Riboflavin biosynthesis, plants and bacteria, GTP => riboflavin/FMN/FAD (M00125)
* Tetrahydrofolate biosynthesis, GTP => THF (M00126)
* Histidine biosynthesis, PRPP => histidine (M00026)
* Ornithine biosynthesis, glutamate => ornithine (M00028)
* Adenine ribonucleotide biosynthesis, IMP => ADP,ATP (M00049)
* Guanine ribonucleotide biosynthesis, IMP => GDP,GTP (M00050)
* Pyrimidine ribonucleotide biosynthesis, UMP => UDP/UTP,CDP/CTP (M00052)
* Cytochrome c oxidase, cbb3-type (M00156)
* Leucine degradation, leucine => acetoacetate + acetyl-CoA (M00036)
* beta-Oxidation, acyl-CoA synthesis (M00086)
* CMP-KDO biosynthesis, ribulose-5P => CMP-KDO (M00063)
* Cysteine biosynthesis, homocysteine + serine => cysteine (M00338)
* Histidine degradation, histidine => N-formiminoglutamate => glutamate (M00045)
* NADH:quinone oxidoreductase, prokaryotes (M00144)
* Succinate dehydrogenase, prokaryotes (M00149)
* Citrate cycle, first carbon oxidation, oxaloacetate => 2-oxoglutarate (M00010)
* Citrate cycle, second carbon oxidation, 2-oxoglutarate => oxaloacetate (M00011)
* Glyoxylate cycle (M00012)
* Glycolysis, core module involving three-carbon compounds (M00002)
* Gluconeogenesis, oxaloacetate => fructose-6P (M00003)
* PRPP biosynthesis, ribose-5P => PRPP (M00005)
* Glycolysis (Embden-Meyerhof pathway), glucose => pyruvate (M00001)
* NAD biosynthesis, aspartate => quinolinate => NAD (M00115)
* Glutathione biosynthesis, glutamate => glutathione (M00118)
* Pentose phosphate pathway, non-oxidative phase, fructose-6P => ribose-5P (M00007)
* Entner-Doudoroff pathway, glucose-6P => glyceraldehyde-3P + pyruvate (M00008)
* Citrate cycle (TCA cycle, Krebs cycle) (M00009)
* Proline biosynthesis, glutamate => proline (M00015)
* Lysine biosynthesis, succinyl-DAP pathway, aspartate => lysine (M00016)
* Threonine biosynthesis, aspartate => homoserine => threonine (M00018)
* Heme biosynthesis, plants and bacteria, glutamate => heme (M00121)
* Biotin biosynthesis, pimeloyl-ACP/CoA => biotin (M00123)
* Cytochrome bc1 complex respiratory unit (M00151)
* Cytochrome c oxidase, prokaryotes (M00155)
* UDP-Glc biosynthesis, Glc => UDP-Glc (M00549)
* Glycine cleavage system (M00621)
* Isoleucine biosynthesis, threonine => 2-oxobutanoate => isoleucine (M00570)
* Pimeloyl-ACP biosynthesis, BioC-BioH pathway, malonyl-ACP => pimeloyl-ACP (M00572)
* F-type ATPase, prokaryotes and chloroplasts (M00157)
* Leucine biosynthesis, 2-oxoisovalerate => 2-oxoisocaproate (M00432)
* Fatty acid biosynthesis, initiation (M00082)
* Fatty acid biosynthesis, elongation (M00083)
* CAM (Crassulacean acid metabolism), dark (M00168)
* Pyruvate oxidation, pyruvate => acetyl-CoA (M00307)
* beta-Oxidation (M00087)
* Phosphatidylcholine (PC) biosynthesis, PE => PC (M00091)
* Phosphatidylethanolamine (PE) biosynthesis, PA => PS => PE (M00093)
* Siroheme biosynthesis, glutamyl-tRNA => siroheme (M00846)
* dTDP-L-Rha biosynthesis, Glc-1P => dTDP-L-Rha (M00793)
* Arginine biosynthesis, glutamate => acetylcitrulline => arginine (M00845)
* Lipoic acid biosynthesis, plants and bacteria, octanoyl-ACP => dihydrolipoyl-E2/H (M00881)
* Molybdenum cofactor biosynthesis, GTP => molybdenum cofactor (M00880)
* UDP-L-FucNAc biosynthesis, UDP-GlcNAc => UDP-L-FucNAc (M00923)
* Proline degradation, proline => glutamate (M00970)
* UDP-GlcNAc biosynthesis, prokaryotes, Fru-6P => UDP-GlcNAc (M00909)
* UDP-MurNAc biosynthesis, Fru-6P => UDP-MurNAc (M00995)
* GDP-DDmanHep biosynthesis, sedoheptulose-7P => GDP-DDmanHep (M01028)
* PreQ1 biosynthesis, GTP => 7-Aminomethyl-7-deazaguanine (M00988)
* UDP-GlcA/GalA biosynthesis, UDP-Glc => UDP-GlcA => UDP-GalA (M00999)
* UDP-MurNAc biosynthesis, anhMurNAc => UDP-MurNAc (M00996)
* Methylcitrate cycle (M00982)
* GDP-Man biosynthesis, Fru-6P => GDP-Man (M01000)

Related pathways
* Glycolysis / Gluconeogenesis; Citrate cycle (TCA cycle); Pentose phosphate pathway; Pentose and glucuronate interconversions; Fructose and mannose metabolism; Galactose metabolism; Ascorbate and aldarate metabolism; Fatty acid biosynthesis; Fatty acid degradation; Ubiquinone and other terpenoid-quinone biosynthesis; Oxidative phosphorylation; Arginine biosynthesis; Purine metabolism; Pyrimidine metabolism; Alanine, aspartate and glutamate metabolism; Glycine, serine and threonine metabolism; Monobactam biosynthesis; Cysteine and methionine metabolism; Valine, leucine and isoleucine degradation; Valine, leucine and isoleucine biosynthesis; Lysine biosynthesis; Lysine degradation; Arginine and proline metabolism; Carbapenem biosynthesis; Histidine metabolism; Tyrosine metabolism; Phenylalanine metabolism; Chlorocyclohexane and chlorobenzene degradation; Benzoate degradation; Fluorobenzoate degradation; Tryptophan metabolism; Phenylalanine, tyrosine and tryptophan biosynthesis; Novobiocin biosynthesis; beta-Alanine metabolism; Taurine and hypotaurine metabolism; Selenocompound metabolism; Cyanoamino acid metabolism; D-Amino acid metabolism; Glutathione metabolism; Starch and sucrose metabolism; Other glycan degradation; Amino sugar and nucleotide sugar metabolism; Streptomycin biosynthesis; Polyketide sugar unit biosynthesis; Acarbose and validamycin biosynthesis; Lipopolysaccharide biosynthesis; O-Antigen nucleotide sugar biosynthesis; O-Antigen repeat unit biosynthesis; Exopolysaccharide biosynthesis; Peptidoglycan biosynthesis; Teichoic acid biosynthesis; Glycerolipid metabolism; Inositol phosphate metabolism; Glycerophospholipid metabolism; alpha-Linolenic acid metabolism; Sphingolipid metabolism; Pyruvate metabolism; Toluene degradation; Chloroalkane and chloroalkene degradation; Naphthalene degradation; Aminobenzoate degradation; Glyoxylate and dicarboxylate metabolism; Propanoate metabolism; Styrene degradation; Butanoate metabolism; C5-Branched dibasic acid metabolism; One carbon pool by folate; Methane metabolism; Carbon fixation by Calvin cycle; Other carbon fixation pathways; Thiamine metabolism; Riboflavin metabolism; Vitamin B6 metabolism; Nicotinate and nicotinamide metabolism; Pantothenate and CoA biosynthesis; Biotin metabolism; Lipoic acid metabolism; Folate biosynthesis; Porphyrin metabolism; Terpenoid backbone biosynthesis; Pinene, camphor and geraniol degradation; Nitrogen metabolism; Sulfur metabolism; Caprolactam degradation; Degradation of flavonoids; Biosynthesis of various plant secondary metabolites; Biosynthesis of unsaturated fatty acids
